A KEGG organism pathway
Organism: Paenibacillus lutimineralis (Prokaryotes > Bacteria > Bacilli > Paenibacillus)
Projected from a reference pathway through KEGG orthologs, so not all of it need apply to this organism.

[Reaction sequence 1]
(1) Pyruvate => (S)-2-Acetolactate. (S)-2-Acetolactate + CO2 <=> 2 Pyruvate (R00226, EC 2.2.1.6). Catalysed by acetolactate synthase I/II/III large subunit: EI981_12600, ilvB (EI981_21150); acetolactate synthase I/III small subunit: ilvN (EI981_21145).
(2) (S)-2-Acetolactate <=> 3-Hydroxy-3-methyl-2-oxobutanoic acid (R05071, EC 1.1.1.86). Catalysed by ketol-acid reductoisomerase: ilvC (EI981_21140).
(3) 3-Hydroxy-3-methyl-2-oxobutanoic acid => (R)-2,3-Dihydroxy-3-methylbutanoate. (R)-2,3-Dihydroxy-3-methylbutanoate + NADP+ <=> 3-Hydroxy-3-methyl-2-oxobutanoic acid + NADPH + H+ (R04440, EC 1.1.1.86). Catalysed by ketol-acid reductoisomerase: ilvC.
Alternative to steps 2-3: (S)-2-Acetolactate => (R)-2,3-Dihydroxy-3-methylbutanoate. (R)-2,3-Dihydroxy-3-methylbutanoate + NADP+ <=> (S)-2-Acetolactate + NADPH + H+ (R04439, EC 1.1.1.86). Catalysed by ketol-acid reductoisomerase: ilvC.
(4) (R)-2,3-Dihydroxy-3-methylbutanoate => 3-Methyl-2-oxobutanoic acid. (R)-2,3-Dihydroxy-3-methylbutanoate <=> 3-Methyl-2-oxobutanoic acid + H2O (R04441, EC 4.2.1.9). Catalysed by dihydroxy-acid dehydratase: ilvD (EI981_22370).
(5) 3-Methyl-2-oxobutanoic acid <=> L-Valine. L-Valine + 2-Oxoglutarate <=> 3-Methyl-2-oxobutanoic acid + L-Glutamate (R01214, EC 2.6.1.42). Catalysed by branched-chain amino acid aminotransferase: EI981_10870, ilvE (EI981_23005).
(6) New starting compound: 2-Oxobutanoate => (S)-2-Aceto-2-hydroxybutanoate. Pyruvate + 2-Oxobutanoate <=> (S)-2-Aceto-2-hydroxybutanoate + CO2 (R08648, EC 2.2.1.6). Catalysed by acetolactate synthase I/II/III large subunit: EI981_12600, ilvB; acetolactate synthase I/III small subunit: ilvN.
(7) (S)-2-Aceto-2-hydroxybutanoate <=> (R)-3-Hydroxy-3-methyl-2-oxopentanoate (R05069, EC 1.1.1.86). Catalysed by ketol-acid reductoisomerase: ilvC.
(8) (R)-3-Hydroxy-3-methyl-2-oxopentanoate => (R)-2,3-Dihydroxy-3-methylpentanoate. (R)-2,3-Dihydroxy-3-methylpentanoate + NADP+ <=> (R)-3-Hydroxy-3-methyl-2-oxopentanoate + NADPH + H+ (R05068, EC 1.1.1.86). Catalysed by ketol-acid reductoisomerase: ilvC.
(9) (R)-2,3-Dihydroxy-3-methylpentanoate => (S)-3-Methyl-2-oxopentanoic acid. (R)-2,3-Dihydroxy-3-methylpentanoate <=> (S)-3-Methyl-2-oxopentanoic acid + H2O (R05070, EC 4.2.1.9). Catalysed by dihydroxy-acid dehydratase: ilvD.
(10) (S)-3-Methyl-2-oxopentanoic acid <=> L-Isoleucine. L-Isoleucine + 2-Oxoglutarate <=> (S)-3-Methyl-2-oxopentanoic acid + L-Glutamate (R02199, EC 2.6.1.42). Catalysed by branched-chain amino acid aminotransferase: EI981_10870, ilvE.

[Reaction sequence 2 (genes listed for only part of it)]
(1) L-Aspartate => 4-Phospho-L-aspartate. ATP + L-Aspartate <=> ADP + 4-Phospho-L-aspartate (R00480, EC 2.7.2.4). Catalysed by aspartate kinase: EI981_09810, dapG (EI981_17520).
(2) 4-Phospho-L-aspartate => L-Aspartate 4-semialdehyde. L-Aspartate 4-semialdehyde + Orthophosphate + NADP+ <=> 4-Phospho-L-aspartate + NADPH + H+ (R02291, EC 1.2.1.11). Catalysed by aspartate-semialdehyde dehydrogenase: asd (EI981_22815).
(3) L-Aspartate 4-semialdehyde => L-Homoserine. L-Homoserine + NAD+ <=> L-Aspartate 4-semialdehyde + NADH + H+ (R01773, EC 1.1.1.3). Catalysed by homoserine dehydrogenase: EI981_23020. Alternatively: L-Homoserine + NADP+ <=> L-Aspartate 4-semialdehyde + NADPH + H+ (R01775, EC 1.1.1.3). Catalysed by homoserine dehydrogenase: EI981_23020.
(4) L-Homoserine => O-Succinyl-L-homoserine. Succinyl-CoA + L-Homoserine <=> CoA + O-Succinyl-L-homoserine (R01777, EC 2.3.1.46). Catalysed by homoserine O-acetyltransferase/O-succinyltransferase: EI981_14220, EI981_22225; homoserine O-succinyltransferase/O-acetyltransferase: metA (EI981_20950).
(5) O-Succinyl-L-homoserine => L-Cystathionine. O-Succinyl-L-homoserine + L-Cysteine <=> L-Cystathionine + Succinate (R03260, EC 2.5.1.48). Catalysed by cystathionine gamma-synthase: EI981_15635, EI981_20945.
(6) From the product of step 3: L-Homoserine => O-Phospho-L-homoserine. ATP + L-Homoserine <=> ADP + O-Phospho-L-homoserine (R01771, EC 2.7.1.39). Catalysed by homoserine kinase: EI981_23015.
(7) O-Phospho-L-homoserine => L-Cystathionine. Reaction R13363. No gene is listed for this step.
(8) L-Cystathionine => L-Homocysteine. L-Cystathionine + H2O <=> L-Homocysteine + Ammonia + Pyruvate (R01286, EC 4.4.1.13). Catalysed by cysteine-S-conjugate beta-lyase: EI981_20940; cysteine-S-conjugate beta-lyase: EI981_03605, EI981_11075, EI981_15630.
(9) L-Homocysteine => L-Methionine. 5-Methyltetrahydrofolate + L-Homocysteine <=> Tetrahydrofolate + L-Methionine (R00946, EC 2.1.1.13). Catalysed by 5-methyltetrahydrofolate--homocysteine methyltransferase: metH (EI981_11275); methionine synthase / methylenetetrahydrofolate reductase (NADH): EI981_09310. Alternatively: 5-Methyltetrahydropteroyltri-L-glutamate + L-Homocysteine <=> Tetrahydropteroyltri-L-glutamate + L-Methionine (R04405, EC 2.1.1.14). Catalysed by 5-methyltetrahydropteroyltriglutamate--homocysteine methyltransferase: metE (EI981_16995).

[Reaction sequence 3]
(1) L-Aspartate => 4-Phospho-L-aspartate. Reaction R00480 (EI981_09810, dapG), as in step 1 of reaction sequence 2.
(2) 4-Phospho-L-aspartate => L-Aspartate 4-semialdehyde. Reaction R02291 (asd), as in step 2 of reaction sequence 2.
(3) L-Aspartate 4-semialdehyde => (2S,4S)-4-Hydroxy-2,3,4,5-tetrahydrodipicolinate. L-Aspartate 4-semialdehyde + Pyruvate <=> (2S,4S)-4-Hydroxy-2,3,4,5-tetrahydrodipicolinate + H2O (R10147, EC 4.3.3.7). Catalysed by 4-hydroxy-tetrahydrodipicolinate synthase: EI981_11125, dapA (EI981_17515), dapA (EI981_18750).
(4) (2S,4S)-4-Hydroxy-2,3,4,5-tetrahydrodipicolinate => 2,3,4,5-Tetrahydrodipicolinate. 2,3,4,5-Tetrahydrodipicolinate + NAD+ + H2O <=> (2S,4S)-4-Hydroxy-2,3,4,5-tetrahydrodipicolinate + NADH + H+ (R04198, EC 1.17.1.8). Catalysed by 4-hydroxy-tetrahydrodipicolinate reductase: EI981_10500. Alternatively: 2,3,4,5-Tetrahydrodipicolinate + NADP+ + H2O <=> (2S,4S)-4-Hydroxy-2,3,4,5-tetrahydrodipicolinate + NADPH + H+ (R04199, EC 1.17.1.8). Catalysed by 4-hydroxy-tetrahydrodipicolinate reductase: EI981_10500.
(5) 2,3,4,5-Tetrahydrodipicolinate => LL-2,6-Diaminoheptanedioate. LL-2,6-Diaminoheptanedioate + 2-Oxoglutarate <=> 2,3,4,5-Tetrahydrodipicolinate + L-Glutamate + H2O (R07613, EC 2.6.1.83). Catalysed by LL-diaminopimelate aminotransferase: EI981_08720.
(6) LL-2,6-Diaminoheptanedioate <=> meso-2,6-Diaminoheptanedioate (R02735, EC 5.1.1.7). Catalysed by diaminopimelate epimerase: EI981_09305.
(7) meso-2,6-Diaminoheptanedioate => L-Lysine. meso-2,6-Diaminoheptanedioate <=> L-Lysine + CO2 (R00451, EC 4.1.1.20). Catalysed by diaminopimelate decarboxylase: lysA (EI981_10085).

[Reaction sequence 4]
(1) 5-Phospho-alpha-D-ribose 1-diphosphate => 1-(5-Phospho-D-ribosyl)-ATP. 1-(5-Phospho-D-ribosyl)-ATP + Diphosphate <=> ATP + 5-Phospho-alpha-D-ribose 1-diphosphate (R01071, EC 2.4.2.17). Catalysed by ATP phosphoribosyltransferase: EI981_00800; ATP phosphoribosyltransferase regulatory subunit: EI981_00795.
(2) 1-(5-Phospho-D-ribosyl)-ATP => Phosphoribosyl-AMP. 1-(5-Phospho-D-ribosyl)-ATP + H2O <=> Phosphoribosyl-AMP + Diphosphate (R04035, EC 3.6.1.31). Catalysed by phosphoribosyl-AMP cyclohydrolase / phosphoribosyl-ATP pyrophosphohydrolase: EI981_00830.
(3) Phosphoribosyl-AMP => 5-(5-Phospho-D-ribosylaminoformimino)-1-(5-phosphoribosyl)-imidazole-4-carboxamide. Phosphoribosyl-AMP + H2O <=> 5-(5-Phospho-D-ribosylaminoformimino)-1-(5-phosphoribosyl)-imidazole-4-carboxamide (R04037, EC 3.5.4.19). Catalysed by phosphoribosyl-AMP cyclohydrolase / phosphoribosyl-ATP pyrophosphohydrolase: EI981_00830.
(4) 5-(5-Phospho-D-ribosylaminoformimino)-1-(5-phosphoribosyl)-imidazole-4-carboxamide <=> N-(5'-Phospho-D-1'-ribulosylformimino)-5-amino-1-(5''-phospho-D-ribosyl)-4-imidazolecarboxamide (R04640, EC 5.3.1.16). Catalysed by phosphoribosylformimino-5-aminoimidazole carboxamide ribotide isomerase: hisA (EI981_00820).
(5) N-(5'-Phospho-D-1'-ribulosylformimino)-5-amino-1-(5''-phospho-D-ribosyl)-4-imidazolecarboxamide => D-erythro-1-(Imidazol-4-yl)glycerol 3-phosphate. N-(5'-Phospho-D-1'-ribulosylformimino)-5-amino-1-(5''-phospho-D-ribosyl)-4-imidazolecarboxamide + L-Glutamine <=> D-erythro-1-(Imidazol-4-yl)glycerol 3-phosphate + 1-(5'-Phosphoribosyl)-5-amino-4-imidazolecarboxamide + L-Glutamate (R04558, EC 4.3.2.10). Catalysed by imidazole glycerol-phosphate synthase subunit HisF: hisF (EI981_00825); imidazole glycerol-phosphate synthase subunit HisH: hisH (EI981_00815).
(6) D-erythro-1-(Imidazol-4-yl)glycerol 3-phosphate => 3-(Imidazol-4-yl)-2-oxopropyl phosphate. D-erythro-1-(Imidazol-4-yl)glycerol 3-phosphate <=> 3-(Imidazol-4-yl)-2-oxopropyl phosphate + H2O (R03457, EC 4.2.1.19). Catalysed by imidazoleglycerol-phosphate dehydratase: hisB (EI981_00810).
(7) 3-(Imidazol-4-yl)-2-oxopropyl phosphate => L-Histidinol phosphate. L-Histidinol phosphate + 2-Oxoglutarate <=> 3-(Imidazol-4-yl)-2-oxopropyl phosphate + L-Glutamate (R03243, EC 2.6.1.9). Catalysed by histidinol-phosphate aminotransferase: EI981_10395, EI981_15665, EI981_18720.
(8) L-Histidinol phosphate => L-Histidinol. L-Histidinol phosphate + H2O <=> L-Histidinol + Orthophosphate (R03013, EC 3.1.3.15). Catalysed by histidinol-phosphatase (PHP family): hisJ (EI981_00835), EI981_05815, EI981_23590.
(9) L-Histidinol => L-Histidinal. L-Histidinol + NAD+ <=> L-Histidinal + NADH + H+ (R03012, EC 1.1.1.23). Catalysed by histidinol dehydrogenase: hisD (EI981_00805).
(10) L-Histidinal => L-Histidine. L-Histidinal + H2O + NAD+ <=> L-Histidine + NADH + H+ (R01163, EC 1.1.1.23). Catalysed by histidinol dehydrogenase: hisD.

[Reaction sequence 5]
(1) Phosphoenolpyruvate + D-Erythrose 4-phosphate => 2-Dehydro-3-deoxy-D-arabino-heptonate 7-phosphate. Phosphoenolpyruvate + D-Erythrose 4-phosphate + H2O <=> 2-Dehydro-3-deoxy-D-arabino-heptonate 7-phosphate + Orthophosphate (R01826, EC 2.5.1.54). Catalysed by 3-deoxy-7-phosphoheptulonate synthase: aroF (EI981_20880); 3-deoxy-7-phosphoheptulonate synthase / chorismate mutase: aroF (EI981_18165).
(2) 2-Dehydro-3-deoxy-D-arabino-heptonate 7-phosphate => 3-Dehydroquinate. 2-Dehydro-3-deoxy-D-arabino-heptonate 7-phosphate <=> 3-Dehydroquinate + Orthophosphate (R03083, EC 4.2.3.4). Catalysed by 3-dehydroquinate synthase: EI981_10360.
(3) 3-Dehydroquinate => 3-Dehydroshikimate. 3-Dehydroquinate <=> 3-Dehydroshikimate + H2O (R03084, EC 4.2.1.10). Catalysed by 3-dehydroquinate dehydratase II: aroQ (EI981_09795).
(4) 3-Dehydroshikimate => Shikimate. Shikimate + NADP+ <=> 3-Dehydroshikimate + NADPH + H+ (R02413, EC 1.1.1.25). Catalysed by shikimate dehydrogenase: aroE (EI981_07715).
(5) Shikimate => Shikimate 3-phosphate. ATP + Shikimate <=> ADP + Shikimate 3-phosphate (R02412, EC 2.7.1.71). Catalysed by shikimate kinase: EI981_09085.
(6) Shikimate 3-phosphate => 5-O-(1-Carboxyvinyl)-3-phosphoshikimate. Phosphoenolpyruvate + Shikimate 3-phosphate <=> Orthophosphate + 5-O-(1-Carboxyvinyl)-3-phosphoshikimate (R03460, EC 2.5.1.19). Catalysed by 3-phosphoshikimate 1-carboxyvinyltransferase: aroA (EI981_09090).
(7) 5-O-(1-Carboxyvinyl)-3-phosphoshikimate => Chorismate. 5-O-(1-Carboxyvinyl)-3-phosphoshikimate <=> Chorismate + Orthophosphate (R01714, EC 4.2.3.5). Catalysed by chorismate synthase: EI981_10355.

[Reaction sequence 6]
(1) Glycerone phosphate <=> D-Glyceraldehyde 3-phosphate. D-Glyceraldehyde 3-phosphate <=> Glycerone phosphate (R01015, EC 5.3.1.1). Catalysed by triosephosphate isomerase (TIM): EI981_01060.
(2) D-Glyceraldehyde 3-phosphate <=> 3-Phospho-D-glyceroyl phosphate. D-Glyceraldehyde 3-phosphate + Orthophosphate + NAD+ <=> 3-Phospho-D-glyceroyl phosphate + NADH + H+ (R01061, EC 1.2.1.12). Catalysed by glyceraldehyde 3-phosphate dehydrogenase (phosphorylating): gap (EI981_01050).
(3) 3-Phospho-D-glyceroyl phosphate <=> 3-Phospho-D-glycerate. ATP + 3-Phospho-D-glycerate <=> ADP + 3-Phospho-D-glyceroyl phosphate (R01512, EC 2.7.2.3). Catalysed by phosphoglycerate kinase: EI981_01055.
(4) 3-Phospho-D-glycerate <=> 2-Phospho-D-glycerate. 2-Phospho-D-glycerate <=> 3-Phospho-D-glycerate (R01518, EC 5.4.2.11, 5.4.2.12). Catalysed by 2,3-bisphosphoglycerate-dependent phosphoglycerate mutase: EI981_17255, EI981_18090; 2,3-bisphosphoglycerate-independent phosphoglycerate mutase: EI981_01065; 2,3-bisphosphoglycerate-dependent phosphoglycerate mutase: EI981_10965; 2,3-bisphosphoglycerate-independent phosphoglycerate mutase: apgM (EI981_03830).
(5) 2-Phospho-D-glycerate <=> Phosphoenolpyruvate. 2-Phospho-D-glycerate <=> Phosphoenolpyruvate + H2O (R00658, EC 4.2.1.11). Catalysed by enolase 1/2/3: EI981_01070.
(6) Phosphoenolpyruvate => Pyruvate. ATP + Pyruvate <=> ADP + Phosphoenolpyruvate (R00200, EC 2.7.1.40). Catalysed by pyruvate kinase: pyk (EI981_19950).

[Reaction sequence 7]
(1) L-Glutamate => N-Acetyl-L-glutamate. Acetyl-CoA + L-Glutamate <=> CoA + N-Acetyl-L-glutamate (R00259, EC 2.3.1.1). Catalysed by amino-acid N-acetyltransferase: EI981_08175; glutamate N-acetyltransferase / amino-acid N-acetyltransferase: argJ (EI981_26155); N-acetylglutamate synthase: EI981_21390.
(2) N-Acetyl-L-glutamate => N-Acetyl-L-glutamate 5-phosphate. ATP + N-Acetyl-L-glutamate <=> ADP + N-Acetyl-L-glutamate 5-phosphate (R02649, EC 2.7.2.8). Catalysed by acetylglutamate kinase: argB (EI981_26150).
(3) N-Acetyl-L-glutamate 5-phosphate => N-Acetyl-L-glutamate 5-semialdehyde. N-Acetyl-L-glutamate 5-semialdehyde + Orthophosphate + NADP+ <=> N-Acetyl-L-glutamate 5-phosphate + NADPH + H+ (R03443, EC 1.2.1.38). Catalysed by N-acetyl-gamma-glutamyl-phosphate reductase: EI981_26160.
(4) N-Acetyl-L-glutamate 5-semialdehyde => N-Acetylornithine. N-Acetylornithine + 2-Oxoglutarate <=> N-Acetyl-L-glutamate 5-semialdehyde + L-Glutamate (R02283, EC 2.6.1.11). Catalysed by acetylornithine/N-succinyldiaminopimelate aminotransferase: EI981_15605, EI981_26145.
(5) N-Acetylornithine => L-Ornithine. N-Acetylornithine + L-Glutamate <=> L-Ornithine + N-Acetyl-L-glutamate (R02282, EC 2.3.1.35). Catalysed by glutamate N-acetyltransferase / amino-acid N-acetyltransferase: argJ.

[Reaction sequence 8]
(1) 3-Phospho-D-glycerate <=> 3-Phosphonooxypyruvate. 3-Phospho-D-glycerate + NAD+ <=> 3-Phosphonooxypyruvate + NADH + H+ (R01513, EC 1.1.1.95). Catalysed by D-3-phosphoglycerate dehydrogenase / 2-oxoglutarate reductase: EI981_10185, EI981_15625.
(2) 3-Phosphonooxypyruvate <=> O-Phospho-L-serine. O-Phospho-L-serine + 2-Oxoglutarate <=> 3-Phosphonooxypyruvate + L-Glutamate (R04173, EC 2.6.1.52). Catalysed by phosphoserine aminotransferase: serC (EI981_15590), serC (EI981_20855).
(3) O-Phospho-L-serine => L-Serine. O-Phospho-L-serine + H2O <=> L-Serine + Orthophosphate (R00582, EC 3.1.3.3). Catalysed by phosphoserine phosphatase: EI981_11265.

[Reaction sequence 9]
(1) Oxaloacetate + Acetyl-CoA => Citrate. Citrate + CoA <=> Acetyl-CoA + H2O + Oxaloacetate (R00351, EC 2.3.3.5). Catalysed by 2-methylcitrate synthase: EI981_19925.
(2) Citrate => Isocitrate. Citrate <=> cis-Aconitate + H2O (R01325, EC 4.2.1.3). Catalysed by aconitate hydratase A / 2-methylisocitrate dehydratase: acnA (EI981_03725). Then: Isocitrate <=> cis-Aconitate + H2O (R01900, EC 4.2.1.3). Catalysed by aconitate hydratase A / 2-methylisocitrate dehydratase: acnA. Alternatively: Citrate <=> Isocitrate (R01324, EC 4.2.1.3). Catalysed by aconitate hydratase A / 2-methylisocitrate dehydratase: acnA.
(3) Isocitrate => 2-Oxoglutarate. Isocitrate + NADP+ <=> Oxalosuccinate + NADPH + H+ (R01899, EC 1.1.1.42). Catalysed by isocitrate dehydrogenase: EI981_19920. Then: Oxalosuccinate <=> 2-Oxoglutarate + CO2 (R00268, EC 1.1.1.42). Catalysed by isocitrate dehydrogenase: EI981_19920. Alternatively: Isocitrate + NADP+ <=> 2-Oxoglutarate + CO2 + NADPH + H+ (R00267, EC 1.1.1.42). Catalysed by isocitrate dehydrogenase: EI981_19920.

[Reaction sequence 10]
(1) L-Glutamate => L-Glutamyl 5-phosphate. ATP + L-Glutamate <=> ADP + L-Glutamyl 5-phosphate (R00239, EC 2.7.2.11). Catalysed by glutamate 5-kinase: EI981_10670.
(2) L-Glutamyl 5-phosphate => L-Glutamate 5-semialdehyde. L-Glutamate 5-semialdehyde + Orthophosphate + NADP+ <=> L-Glutamyl 5-phosphate + NADPH + H+ (R03313, EC 1.2.1.41). Catalysed by glutamate-5-semialdehyde dehydrogenase: EI981_10665.
(3) L-Glutamate 5-semialdehyde => (S)-1-Pyrroline-5-carboxylate. L-Glutamate 5-semialdehyde <=> (S)-1-Pyrroline-5-carboxylate + H2O (R03314). Non-enzymatic.
(4) (S)-1-Pyrroline-5-carboxylate => L-Proline. L-Proline + NADP+ <=> (S)-1-Pyrroline-5-carboxylate + NADPH + H+ (R01251, EC 1.5.1.2). Catalysed by pyrroline-5-carboxylate reductase: proC (EI981_10660).

[Reaction sequence 11]
(1) Carbamoyl phosphate + L-Ornithine => L-Citrulline. Carbamoyl phosphate + L-Ornithine <=> Orthophosphate + L-Citrulline (R01398, EC 2.1.3.3). Catalysed by ornithine carbamoyltransferase: argF (EI981_26140).
(2) L-Citrulline + L-Aspartate => N-(L-Arginino)succinate. ATP + L-Citrulline + L-Aspartate <=> AMP + Diphosphate + N-(L-Arginino)succinate (R01954, EC 6.3.4.5). Catalysed by argininosuccinate synthase: EI981_26135.
(3) N-(L-Arginino)succinate => L-Arginine + Fumarate. N-(L-Arginino)succinate <=> Fumarate + L-Arginine (R01086, EC 4.3.2.1). Catalysed by argininosuccinate lyase: argH (EI981_26130).

[Reaction sequence 12]
(1) L-Serine => O-Acetyl-L-serine. L-Serine + Acetyl-CoA <=> O-Acetyl-L-serine + CoA (R00586, EC 2.3.1.30). Catalysed by serine O-acetyltransferase: cysE (EI981_25615).
(2) O-Acetyl-L-serine + Hydrogen sulfide => L-Cysteine. O-Acetyl-L-serine + Hydrogen sulfide <=> L-Cysteine + Acetate (R00897, EC 2.5.1.47). Catalysed by cysteine synthase: cysK (EI981_00335).

[Reaction sequence 13]
(1) Chorismate => Anthranilate. Chorismate + Ammonia <=> Anthranilate + Pyruvate + H2O (R00985, EC 4.1.3.27). Catalysed by anthranilate synthase component I: trpE (EI981_10370). Alternatively: Chorismate + L-Glutamine <=> Anthranilate + Pyruvate + L-Glutamate (R00986, EC 4.1.3.27). Catalysed by anthranilate synthase component I: trpE.
(2) Anthranilate => N-(5-Phospho-D-ribosyl)anthranilate. N-(5-Phospho-D-ribosyl)anthranilate + Diphosphate <=> Anthranilate + 5-Phospho-alpha-D-ribose 1-diphosphate (R01073, EC 2.4.2.18). Catalysed by anthranilate phosphoribosyltransferase: trpD (EI981_10375).
(3) N-(5-Phospho-D-ribosyl)anthranilate <=> 1-(2-Carboxyphenylamino)-1-deoxy-D-ribulose 5-phosphate (R03509, EC 5.3.1.24). Catalysed by phosphoribosylanthranilate isomerase: trpB (EI981_10385).
(4) 1-(2-Carboxyphenylamino)-1-deoxy-D-ribulose 5-phosphate => Indoleglycerol phosphate. 1-(2-Carboxyphenylamino)-1-deoxy-D-ribulose 5-phosphate <=> Indoleglycerol phosphate + CO2 + H2O (R03508, EC 4.1.1.48). Catalysed by indole-3-glycerol phosphate synthase: trpC (EI981_10380).
(5) Indoleglycerol phosphate => L-Tryptophan. L-Serine + Indoleglycerol phosphate <=> L-Tryptophan + D-Glyceraldehyde 3-phosphate + H2O (R02722, EC 4.2.1.20). Catalysed by tryptophan synthase alpha chain: EI981_10390; tryptophan synthase beta chain: trpB, trpB (EI981_27865).

[Reaction sequence 14 (genes listed for only part of it)]
(1) D-Fructose 6-phosphate + D-Glyceraldehyde 3-phosphate <=> D-Erythrose 4-phosphate + D-Xylulose 5-phosphate (R01067, EC 2.2.1.1). Catalysed by transketolase: tkt (EI981_21810).
(2) D-Erythrose 4-phosphate + D-Fructose 6-phosphate <=> Sedoheptulose 7-phosphate + D-Glyceraldehyde 3-phosphate. Reaction R08575. No gene is listed for this step.
(3) Sedoheptulose 7-phosphate + D-Glyceraldehyde 3-phosphate <=> D-Ribose 5-phosphate + D-Xylulose 5-phosphate (R01641, EC 2.2.1.1). Catalysed by transketolase: tkt.
(4) D-Xylulose 5-phosphate <=> D-Ribulose 5-phosphate. D-Ribulose 5-phosphate <=> D-Xylulose 5-phosphate (R01529, EC 5.1.3.1). Catalysed by ribulose-phosphate 3-epimerase: rpe (EI981_07435), EI981_09380.
(5) D-Ribulose 5-phosphate <=> D-Ribose 5-phosphate. D-Ribose 5-phosphate <=> D-Ribulose 5-phosphate (R01056, EC 5.3.1.6). Catalysed by ribose 5-phosphate isomerase A: rpiA (EI981_18120).

[Reaction sequence 15]
(1) Chorismate <=> Prephenate (R01715, EC 5.4.99.5). Catalysed by chorismate mutase: aroH (EI981_10365); chorismate mutase: EI981_23025; 3-deoxy-7-phosphoheptulonate synthase / chorismate mutase: aroF.
(2) Prephenate => Phenylpyruvate. Prephenate <=> Phenylpyruvate + H2O + CO2 (R01373, EC 4.2.1.51). Catalysed by prephenate dehydratase: pheA (EI981_23010).
(3) Phenylpyruvate => L-Phenylalanine. L-Phenylalanine + 2-Oxoglutarate <=> Phenylpyruvate + L-Glutamate (R00694, EC 2.6.1.9). Catalysed by histidinol-phosphate aminotransferase: EI981_10395, EI981_15665, EI981_18720.

[Reaction sequence 16]
(1) Chorismate => Prephenate. Reaction R01715 (aroH, EI981_23025, aroF), as in step 1 of reaction sequence 15.
(2) Prephenate => 3-(4-Hydroxyphenyl)pyruvate. Prephenate + NAD+ <=> 3-(4-Hydroxyphenyl)pyruvate + CO2 + NADH + H+ (R01728, EC 1.3.1.12). Catalysed by prephenate dehydrogenase: EI981_10400.
(3) 3-(4-Hydroxyphenyl)pyruvate => L-Tyrosine. L-Tyrosine + 2-Oxoglutarate <=> 3-(4-Hydroxyphenyl)pyruvate + L-Glutamate (R00734, EC 2.6.1.9). Catalysed by histidinol-phosphate aminotransferase: EI981_10395, EI981_15665, EI981_18720.

[Reaction sequence 17 (genes listed for only part of it)]
(1) Pyruvate => (R)-2-Methylmalate. Reaction R07399. No gene is listed for this step.
(2) (R)-2-Methylmalate => 2-Methylmaleate. (R)-2-Methylmalate <=> 2-Methylmaleate + H2O (R03896, EC 4.2.1.35). Catalysed by 3-isopropylmalate/(R)-2-methylmalate dehydratase large subunit: leuC (EI981_10705); 3-isopropylmalate/(R)-2-methylmalate dehydratase small subunit: leuD (EI981_10710).
(3) 2-Methylmaleate => D-erythro-3-Methylmalate. 2-Methylmaleate + H2O <=> D-erythro-3-Methylmalate (R03898, EC 4.2.1.35). Catalysed by 3-isopropylmalate/(R)-2-methylmalate dehydratase large subunit: leuC; 3-isopropylmalate/(R)-2-methylmalate dehydratase small subunit: leuD.
(4) D-erythro-3-Methylmalate => 2-Oxobutanoate. 2-Oxobutanoate + CO2 + NADH + H+ <=> D-erythro-3-Methylmalate + NAD+ (R00994, EC 1.1.1.85). Catalysed by 3-isopropylmalate dehydrogenase: leuB (EI981_21120).

[Reaction sequence 18 (genes listed for only part of it)]
(1) L-Methionine => S-Adenosyl-L-methionine. Orthophosphate + Diphosphate + S-Adenosyl-L-methionine <=> ATP + L-Methionine + H2O (R00177, EC 2.5.1.6). Catalysed by S-adenosylmethionine synthetase: EI981_26360.
(2) S-Adenosyl-L-methionine => S-Adenosyl-L-homocysteine. Reaction R10404. No gene is listed for this step.
(3) S-Adenosyl-L-homocysteine => S-Ribosyl-L-homocysteine. S-Adenosyl-L-homocysteine + H2O <=> S-Ribosyl-L-homocysteine + Adenine (R00194, EC 3.2.2.9). Catalysed by adenosylhomocysteine nucleosidase: EI981_04965, EI981_09130, EI981_20090.
(4) S-Ribosyl-L-homocysteine => L-Homocysteine. S-Ribosyl-L-homocysteine <=> (S)-4,5-Dihydroxypentane-2,3-dione + L-Homocysteine (R01291, EC 4.4.1.21). Catalysed by S-ribosylhomocysteine lyase: EI981_04950.
(5) L-Homocysteine => L-Cystathionine. Reaction R10305. No gene is listed for this step.
(6) L-Cystathionine => L-Cysteine. Reaction R01001. No gene is listed for this step.

[Reaction sequence 19 (genes listed for only part of it)]
(1) D-Ribulose 5-phosphate + Formaldehyde <=> D-arabino-Hex-3-ulose 6-phosphate. Reaction R05338. No gene is listed for this step.
(2) D-arabino-Hex-3-ulose 6-phosphate <=> D-Fructose 6-phosphate. Reaction R05339. No gene is listed for this step.
(3) D-Fructose 6-phosphate <=> D-Fructose 1,6-bisphosphate. ATP + D-Fructose 6-phosphate <=> ADP + D-Fructose 1,6-bisphosphate (R00756, EC 2.7.1.11). Catalysed by 6-phosphofructokinase 1: pfkA (EI981_19355).
(4) D-Fructose 1,6-bisphosphate <=> D-Glyceraldehyde 3-phosphate. D-Fructose 1,6-bisphosphate <=> Glycerone phosphate + D-Glyceraldehyde 3-phosphate (R01068, EC 4.1.2.13). Catalysed by fructose-bisphosphate aldolase, class I: EI981_16485; fructose-bisphosphate aldolase, class II: fba (EI981_00585).

[Further reactions]
N-Succinyl-2-L-amino-6-oxoheptanedioate => N-Succinyl-LL-2,6-diaminoheptanedioate. N-Succinyl-LL-2,6-diaminoheptanedioate + 2-Oxoglutarate <=> N-Succinyl-2-L-amino-6-oxoheptanedioate + L-Glutamate (R04475, EC 2.6.1.17). Catalysed by acetylornithine/N-succinyldiaminopimelate aminotransferase: EI981_15605, EI981_26145.
L-2-Amino-6-oxoheptanedioate => meso-2,6-Diaminoheptanedioate. meso-2,6-Diaminoheptanedioate + NADP+ + H2O <=> L-2-Amino-6-oxoheptanedioate + Ammonia + NADPH + H+ (R02755, EC 1.4.1.16). Catalysed by diaminopimelate dehydrogenase: EI981_02905.
L-Threonine => 2-Oxobutanoate. L-Threonine <=> 2-Oxobutanoate + Ammonia (R00996, EC 4.3.1.19). Catalysed by threonine dehydratase: ilvA (EI981_04285).
O-Phospho-L-homoserine => L-Threonine. O-Phospho-L-homoserine + H2O <=> L-Threonine + Orthophosphate (R01466, EC 4.2.3.1). Catalysed by threonine synthase: EI981_27455.
L-Arogenate => L-Phenylalanine. L-Arogenate <=> L-Phenylalanine + H2O + CO2 (R00691, EC 4.2.1.51). Catalysed by prephenate dehydratase: pheA.
D-Ribose 5-phosphate => 5-Phospho-alpha-D-ribose 1-diphosphate. ATP + D-Ribose 5-phosphate <=> AMP + 5-Phospho-alpha-D-ribose 1-diphosphate (R01049, EC 2.7.6.1). Catalysed by ribose-phosphate pyrophosphokinase: EI981_00195, EI981_00840.
3-Methyl-2-oxobutanoic acid => alpha-Isopropylmalate. alpha-Isopropylmalate + CoA <=> Acetyl-CoA + 3-Methyl-2-oxobutanoic acid + H2O (R01213, EC 2.3.3.13). Catalysed by 2-isopropylmalate synthase: EI981_11670, EI981_19265, EI981_21135.
alpha-Isopropylmalate => (2R,3S)-3-Isopropylmalate. (2R,3S)-3-Isopropylmalate <=> alpha-Isopropylmalate (R10170, EC 4.2.1.33). Catalysed by 3-isopropylmalate/(R)-2-methylmalate dehydratase large subunit: leuC; 3-isopropylmalate/(R)-2-methylmalate dehydratase small subunit: leuD.
(2R,3S)-3-Isopropylmalate => 4-Methyl-2-oxopentanoate. (2R,3S)-3-Isopropylmalate + NAD+ <=> 4-Methyl-2-oxopentanoate + CO2 + NADH + H+ (R10052, EC 1.1.1.85). Catalysed by 3-isopropylmalate dehydrogenase: leuB.
L-Aspartate => L-Asparagine. ATP + L-Aspartate + L-Glutamine + H2O <=> AMP + Diphosphate + L-Asparagine + L-Glutamate (R00578, EC 6.3.5.4). Catalysed by asparagine synthase (glutamine-hydrolysing): asnB (EI981_23355).
L-Glutamate => L-Glutamine. ATP + L-Glutamate + Ammonia <=> ADP + Orthophosphate + L-Glutamine (R00253, EC 6.3.1.2). Catalysed by glutamine synthetase: glnA (EI981_11235), glnA (EI981_20875).
L-Glutamine => L-Glutamate. 2 L-Glutamate + NADP+ <=> L-Glutamine + 2-Oxoglutarate + NADPH + H+ (R00114, EC 1.4.1.13). Catalysed by glutamate synthase (NADPH) large chain: EI981_06165; glutamate synthase (NADPH) small chain: EI981_11510.
Glycine <=> L-Serine. 5,10-Methylenetetrahydrofolate + Glycine + H2O <=> Tetrahydrofolate + L-Serine (R00945, EC 2.1.2.1). Catalysed by glycine hydroxymethyltransferase: EI981_15595, EI981_19170, EI981_26640.
L-Serine => Pyruvate. L-Serine <=> Pyruvate + Ammonia (R00220, EC 4.3.1.17, 4.3.1.19). Catalysed by L-serine dehydratase: sdaAA (EI981_21580), sdaAB (EI981_21585), sdaAA (EI981_22270), sdaAB (EI981_22275); threonine dehydratase: ilvA.
(S)-1-Pyrroline-5-carboxylate => L-Proline. L-Proline + NAD+ <=> (S)-1-Pyrroline-5-carboxylate + NADH + H+ (R01248, EC 1.5.1.2). Catalysed by pyrroline-5-carboxylate reductase: proC.
O-Phospho-L-serine => L-Cysteine. O-Phospho-L-serine + Hydrogen sulfide <=> L-Cysteine + Orthophosphate (R07274, EC 2.5.1.47). Catalysed by cysteine synthase: cysK.
L-Histidinol => L-Histidine. L-Histidinol + 2 NAD+ + H2O <=> L-Histidine + 2 NADH + 2 H+ (R01158, EC 1.1.1.23). Catalysed by histidinol dehydrogenase: hisD.
L-Leucine <=> 4-Methyl-2-oxopentanoate. L-Leucine + 2-Oxoglutarate <=> 4-Methyl-2-oxopentanoate + L-Glutamate (R01090, EC 2.6.1.42). Catalysed by branched-chain amino acid aminotransferase: EI981_10870, ilvE.

This pathway is Biosynthesis of amino acids - Paenibacillus lutimineralis.
KEGG pathway plut01230
Class: Pathway map

This map presents a modular architecture of the biosynthesis pathways of twenty amino acids, which may be viewed as consisting of the core part and its extensions. The core part is the KEGG module for conversion of three-carbon compounds from glyceraldehyde-3P to pyruvate, together with the pathways around serine and glycine. This KEGG module is the most conserved one in the KEGG MODULE database and is found in almost all the completely sequenced genomes. The extensions are the pathways containing the reaction modules RM001, RM033, RM032, and RM002 for biosynthesis of branched-chain amino acids (left) and basic amino acids (bottom), and the pathways for biosynthesis of histidine and aromatic amino acids (top right). It is interesting to note that the so-called essential amino acids that cannot be synthesized in human and other organisms generally appear in these extensions. Furthermore, the bottom extension of basic amino acids appears to be most divergent containing multiple pathways for lysine biosynthesis and multiple gene sets for arginine biosynthesis.

[Modules complete in this genome]
Lysine biosynthesis, DAP dehydrogenase pathway, aspartate => lysine (M00526)
Lysine biosynthesis, DAP aminotransferase pathway, aspartate => lysine (M00527)
Valine/isoleucine biosynthesis, pyruvate => valine / 2-oxobutanoate => isoleucine (M00019)
Serine biosynthesis, glycerate-3P => serine (M00020)
Cysteine biosynthesis, serine => cysteine (M00021)
Shikimate pathway, phosphoenolpyruvate + erythrose-4P => chorismate (M00022)
Histidine biosynthesis, PRPP => histidine (M00026)
Ornithine biosynthesis, glutamate => ornithine (M00028)
Citrate cycle, first carbon oxidation, oxaloacetate => 2-oxoglutarate (M00010)
Glycolysis, core module involving three-carbon compounds (M00002)
PRPP biosynthesis, ribose-5P => PRPP (M00005)
Proline biosynthesis, glutamate => proline (M00015)
Methionine biosynthesis, aspartate => homoserine => methionine (M00017)
Threonine biosynthesis, aspartate => homoserine => threonine (M00018)
Isoleucine biosynthesis, threonine => 2-oxobutanoate => isoleucine (M00570)
Leucine biosynthesis, 2-oxoisovalerate => 2-oxoisocaproate (M00432)
Arginine biosynthesis, ornithine => arginine (M00844)
